AGORA2 Staphylococcus aureus subsp aureus VRS4: Fatty acid oxidation
Organism: Staphylococcus aureus subsp aureus VRS4
9 reactions and 8 genes.

- Acetyl-CoA + Butanoyl-CoA <-> 3-Oxohexanoyl-CoA + CoA in the cytosol. acetyl-CoA C-acyltransferase (butanoyl-CoA) (r) (EC 2.3.1.16), encoded by (MQG_RS08080 or MQG_RS07055 or MQG_RS06445) or (MQG_RS08080 or MQG_RS07055). MetaNetX MNXR343.
- Acetyl-CoA + Hexanoyl-CoA (n-C6:0CoA) <-> 3-Oxooctanoyl-CoA + CoA in the cytosol. acetyl-CoA C-acyltransferase (hexanoyl-CoA) (r) (EC 2.3.1.16), encoded by MQG_RS06445 or MQG_RS07055 or MQG_RS08080. MetaNetX MNXR344.
- Acetyl-CoA + Octanoyl-CoA (n-C8:0CoA) <-> 3-Oxodecanoyl-CoA + CoA in the cytosol. acetyl-CoA C-acyltransferase (octanoyl-CoA) (r) (EC 2.3.1.16), encoded by MQG_RS06445 or MQG_RS07055 or MQG_RS08080. MetaNetX MNXR345.
- Acetyl-CoA + Decanoyl-CoA (n-C10:0CoA) <-> 3-Oxododecanoyl-CoA + CoA in the cytosol. acetyl-CoA C-acyltransferase (decanoyl-CoA) (r) (EC 2.3.1.16), encoded by MQG_RS06445 or MQG_RS08080 or MQG_RS07055. MetaNetX MNXR346.
- Acetyl-CoA + Dodecanoyl-CoA (n-C12:0CoA) <-> 3-Oxotetradecanoyl-CoA + CoA in the cytosol. acetyl-CoA C-acyltransferase (dodecanoyl-CoA) (r) (EC 2.3.1.16), encoded by MQG_RS06445 or MQG_RS08080 or MQG_RS07055. MetaNetX MNXR347.
- Acetyl-CoA + Tetradecanoyl-CoA (n-C14:0CoA) <-> 3-oxopalmitoyl-CoA(4-) + CoA in the cytosol. acetyl-CoA C-acyltransferase (tetradecanoyl-CoA) (r) (EC 2.3.1.16), encoded by MQG_RS06445 or MQG_RS07055 or MQG_RS08080. MetaNetX MNXR348.
- Acetyl-CoA + ATP + Bicarbonate -> ADP + H+ + Malonyl-CoA + phosphate in the cytosol. Acetyl Coenzyme A Carboxylase (EC 6.4.1.2), encoded by MQG_RS13080 or MQG_RS13085. Rhea 11311; KEGG R00742; MetaNetX MNXR95219.
- acyl carrier protein + Malonyl-CoA <-> CoA + Malonyl-[acyl-carrier protein] in the cytosol. Malonyl Coenzyme A-Acp Transacylase (EC 2.3.1.85), encoded by MQG_RS11215. MetaNetX MNXR35619.
- acyl carrier protein + Acetyl-CoA <-> Acetyl-ACP + CoA in the cytosol. Acetyl Coenzyme A Acp Transacylase (EC 2.3.1.38), encoded by MQG_RS10005 and MQG_RS10010. MetaNetX MNXR35617.

Genes: MQG_RS08080, MQG_RS07055, MQG_RS06445, MQG_RS13080, MQG_RS13085, MQG_RS10005, MQG_RS10010, MQG_RS11215